Clostridium difficile 630 (csbl/Jenior_CdifficileGENRE_2021): Purine metabolism
Organism: Clostridioides difficile 630
7 reactions and 7 genes.
The model file names no subsystems; reactions are grouped by the subsystem or pathway that their identifiers have in BiGG, VMH, KEGG or MetaCyc, so a group may be only a fragment of its pathway.

- Phosphate + Inosine <-> HYXN + Ribose 1-phosphate in the cytosol. inosine:phosphate alpha-D-ribosyltransferase (EC 2.4.2.1, 2.4.2.15), encoded by 272563.8.peg.1283.
- H2O + H+ + Adenine <-> NH3 + HYXN in the cytosol. Adenine aminohydrolase (EC 3.5.4.2), encoded by 272563.8.peg.1910 or 272563.8.peg.1912.
- Phosphate + Adenosine <-> Adenine + Ribose 1-phosphate in the cytosol. Adenosine:phosphate alpha-D-ribosyltransferase (EC 2.4.2.1), encoded by 272563.8.peg.1283.
- PRPP + Adenine <-> PPi + AMP + H+ in the cytosol. AMP:diphosphate phospho-D-ribosyltransferase (EC 2.4.2.7, 2.4.2.8), encoded by 272563.8.peg.2872.
- ATP + AMP + H+ -> 2 ADP in the cytosol. ATP:AMP phosphotransferase (EC 2.7.4.3), encoded by 272563.8.peg.105.
- ATP + Adenosine -> ADP + AMP + H+ in the cytosol. ATP:adenosine 5'-phosphotransferase (EC 2.7.1.20, 2.7.1.74), encoded by 272563.8.peg.1186.
- ATP + trdrd -> H2O + dATP + trdox in the cytosol. 2'-Deoxyadenosine 5'-triphosphate:oxydized-thioredoxin 2'-oxidoreductase (EC 1.17.4.2), encoded by 272563.8.peg.123.